Valine, leucine, and isoleucine metabolism in Serratia marcescens WW4
Subsystem of AGORA2 Serratia marcescens WW4, a genome-scale metabolic model of Serratia marcescens WW4, version 2.01. It holds 29 reactions and 34 genes.

1. (R)-2,3-Dihydroxy-3-methylpentanoate:NADP+ oxidoreductase (23DHMPO), EC 1.1.1.86
   (R)-2,3-Dihydroxy-3-methylpentanoate + Nicotinamide adenine dinucleotide phosphate <-> (R)-3-Hydroxy-3-methyl-2-oxopentanoate + proton + Nicotinamide adenine dinucleotide phosphate - reduced  (cytosol)
   Genes: SMWW4_RS23690

2. (S)-2-Aceto-2-hydroxybutanoate isomerase (2AHBUTI), EC 1.1.1.86, 5.4.99.3
   (S)-2-Aceto-2-hydroxybutanoate <-> (R)-3-Hydroxy-3-methyl-2-oxopentanoate  (cytosol)
   Genes: SMWW4_RS23690

3. acyl-CoA dehydrogenase (Isobutiryl-CoA) (ACOADH2), EC 1.3.8.1
   2 isobutyryl-CoA(4-) + O2 -> 2 2-Methylprop-2-enoyl-CoA + 2 Water  (cytosol)
   Genes: SMWW4_RS04490 or SMWW4_RS05635

4. dihydroxy-acid dehydratase (2,3-dihydroxy-3-methylbutanoate) (DHAD1), EC 4.2.1.9
   (R)-2,3-Dihydroxy-3-methylbutanoate -> 3-methyl-2-oxobutanoate + Water  (cytosol)
   Genes: SMWW4_RS23720

5. 3-methyl-2-oxobutanoate synthase (3MOBS), EC 2.3.3.13, 4.1.3.12
   3-Carboxy-3-hydroxy-4-methylpentanoate + Coenzyme A + proton <-> 3-methyl-2-oxobutanoate + Acetyl-CoA + Water  (cytosol)
   Genes: SMWW4_RS03730 or SMWW4_RS09270

6. Valine Transaminase (VALTA), EC 2.6.1.42, 2.6.1.6
   2-Oxoglutarate + L-valine <-> 3-methyl-2-oxobutanoate + L-glutamate  (cytosol)
   Genes: SMWW4_RS23725

7. Valine-pyruvate aminotransferase, reversible (VPAMTr), EC 2.6.1.66
   Pyruvate + L-valine <-> 3-methyl-2-oxobutanoate + L-alanine  (cytosol)
   Genes: SMWW4_RS00230

8. Isoleucine Transaminase (ILETA), EC 2.6.1.42
   2-Oxoglutarate + L-isoleucine <-> 3-methyl-2-oxopentanoate + L-glutamate  (cytosol)
   Genes: SMWW4_RS23725

9. 2-oxoisovalerate dehydrogenase (acylating; 3-methyl-2-oxopentanoate) (OIVD3), EC 1.2.1.25
   3-methyl-2-oxopentanoate + Coenzyme A + Nicotinamide adenine dinucleotide -> 2-methylbutanoyl-CoA(4-) + Carbon dioxide + Nicotinamide adenine dinucleotide - reduced  (cytosol)

10. (S)-2-methylbutanoyl-CoA:oxygen 2,3-oxidoreductase (ACOAD20), EC 1.3.8.1
   2 2-methylbutanoyl-CoA(4-) + O2 -> 2 2-methylcrotonoyl-CoA(4-) + 2 Water  (cytosol)
   Genes: SMWW4_RS05635 or SMWW4_RS04490

11. Leucine Transaminase (LEUTA), EC 2.6.1.42, 2.6.1.6, 2.6.1.67
   2-Oxoglutarate + L-leucine <-> 4-methyl-2-oxopentanoate + L-glutamate  (cytosol)
   Genes: SMWW4_RS23725

12. 2-oxoisovalerate dehydrogenase (acylating; 4-methyl-2-oxopentaoate) (OIVD1r), EC 1.2.1.25
   4-methyl-2-oxopentanoate + Coenzyme A + Nicotinamide adenine dinucleotide <-> Carbon dioxide + Isovaleryl-CoA + Nicotinamide adenine dinucleotide - reduced  (cytosol)

13. Dihydroxy-acid dehydratase (2,3-dihydroxy-3-methylpentanoate) (DHAD2), EC 4.2.1.9
   (R)-2,3-Dihydroxy-3-methylpentanoate -> 3-methyl-2-oxopentanoate + Water  (cytosol)
   Genes: SMWW4_RS23720

14. 3 hydroxyisobutyrate dehydrogenase (HIBD), EC 1.1.1.31
   3-hydroxy-2-methylpropanoate + Nicotinamide adenine dinucleotide -> 2-methyl-3-oxopropanoate + proton + Nicotinamide adenine dinucleotide - reduced  (cytosol)
   Genes: SMWW4_RS01325 or SMWW4_RS09040 or SMWW4_RS17560 or SMWW4_RS02765

15. methylmalonate-semialdehyde dehydrogenase (MMSAD1), EC 1.2.1.27
   2-methyl-3-oxopropanoate + Coenzyme A + Nicotinamide adenine dinucleotide -> Carbon dioxide + Nicotinamide adenine dinucleotide - reduced + Propanoyl-CoA  (cytosol)
   Genes: SMWW4_RS23345 or SMWW4_RS02865

16. 3-isopropylmalate dehydrogenase (EC 1.1.1.85) (IPMDr)
   3-Carboxy-2-hydroxy-4-methylpentanoate + Nicotinamide adenine dinucleotide <-> 3-Carboxy-4-methyl-2-oxopentanoate + proton + Nicotinamide adenine dinucleotide - reduced  (cytosol)
   Genes: SMWW4_RS03725

17. 2-Oxo-4-methyl-3-carboxypentanoate decarboxylation (OMCDC), EC 1.1.1.85
   3-Carboxy-4-methyl-2-oxopentanoate + proton -> 4-methyl-2-oxopentanoate + Carbon dioxide  (cytosol)

18. 3-isopropylmalate dehydratase (IPPMIa), EC 4.2.1.33
   3-Carboxy-2-hydroxy-4-methylpentanoate <-> 2-Isopropylmaleate + Water  (cytosol)
   Genes: SMWW4_RS03715 or SMWW4_RS03720 or (SMWW4_RS03715 and SMWW4_RS03720)

19. 2-isopropylmalate hydratase (IPPMIb), EC 4.2.1.33
   2-Isopropylmaleate + Water <-> 3-Carboxy-3-hydroxy-4-methylpentanoate  (cytosol)
   Genes: SMWW4_RS03715 or SMWW4_RS03720 or (SMWW4_RS03720 and SMWW4_RS03715)

20. ketol-acid reductoisomerase (2,3-dihydroxy-3-methylbutanoate) (KARA1), EC 1.1.1.86
   (R)-2,3-Dihydroxy-3-methylbutanoate + Nicotinamide adenine dinucleotide phosphate <-> (S)-2-Acetolactate + proton + Nicotinamide adenine dinucleotide phosphate - reduced  (cytosol)
   Genes: SMWW4_RS23690

21. 2-Acetolactate pyruvate-lyase (carboxylating) (ACLS_b), EC 2.2.1.6
   (S)-2-Acetolactate + Thiamine diphosphate <-> Hydroxy ethyl Thiamin diphosphate + Pyruvate  (cytosol)
   Genes: ((SMWW4_RS23730 or SMWW4_RS03750 or SMWW4_RS03675) and (SMWW4_RS03745 or SMWW4_RS03680 or SMWW4_RS23735)) or SMWW4_RS17895

22. (S)-2-Aceto-2-hydroxybutanoate pyruvate-lyase (carboxylating) (ACHBPL), EC 2.2.1.6
   2-Oxobutanoate + Hydroxy ethyl Thiamin diphosphate <-> (S)-2-Aceto-2-hydroxybutanoate + Thiamine diphosphate  (cytosol)
   Genes: (SMWW4_RS03675 or SMWW4_RS03750 or SMWW4_RS23730) and (SMWW4_RS03745 or SMWW4_RS03680 or SMWW4_RS23735)

23. pyruvatethiamin diphosphate acetaldehydetransferase (ACLS_a), EC 2.2.1.6
   proton + Pyruvate + Thiamine diphosphate -> Carbon dioxide + Hydroxy ethyl Thiamin diphosphate  (cytosol)
   Genes: (SMWW4_RS17800 or SMWW4_RS04850) or ((SMWW4_RS03680 or SMWW4_RS03745 or SMWW4_RS23735) and (SMWW4_RS03750 or SMWW4_RS03675 or SMWW4_RS23730)) or SMWW4_RS17895 or (SMWW4_RS20760 or SMWW4_RS15340) or (SMWW4_RS15330 and unknown gene)

24. Lipoamide synthase (LPAMS), EC 1.2.4.1
   S-Acetyldihydrolipoamide + Thiamine diphosphate -> Hydroxy ethyl Thiamin diphosphate + lipoamide  (cytosol)
   Genes: (SMWW4_RS15340 or SMWW4_RS20760) or (SMWW4_RS15330 and unknown gene)

25. (S)-2-Acetolactate isomerase (ALACI), EC 5.4.99.3, 1.1.1.86
   (S)-2-Acetolactate <-> 2-Oxo-3-hydroxyisovalerate  (cytosol)
   Genes: SMWW4_RS23690

26. ketol-acid reductoisomerase (2,3-dihydroxy-3-methylbutanoate) (KARA3), EC 1.1.1.86
   (R)-2,3-Dihydroxy-3-methylbutanoate + Nicotinamide adenine dinucleotide phosphate <-> 2-Oxo-3-hydroxyisovalerate + proton + Nicotinamide adenine dinucleotide phosphate - reduced  (cytosol)
   Genes: SMWW4_RS23690

27. 2-Methylacetyl-CoA thiolase (MACCOAT), EC 2.3.1.16
   2-methylacetoacetyl-CoA(4-) + Coenzyme A -> Acetyl-CoA + Propanoyl-CoA  (cytosol)
   Genes: SMWW4_RS02760 or SMWW4_RS01320 or SMWW4_RS17565

28. methylmalonate-semialdehyde dehydrogenase (malonic semialdehyde) (MMSAD3), EC 1.2.1.27
   Coenzyme A + 3-oxopropanoate + Nicotinamide adenine dinucleotide -> Acetyl-CoA + Carbon dioxide + Nicotinamide adenine dinucleotide - reduced  (cytosol)
   Genes: SMWW4_RS23345 or SMWW4_RS02865

29. 3-oxoacid CoA-transferase (Succinyl-CoA: acetoacetate) (OCOAT1), EC 2.8.3.5
   Acetoacetate + Succinyl-CoA -> Acetoacetyl-CoA + Succinate  (cytosol)
   Genes: SMWW4_RS02755 or SMWW4_RS02750